One subsystem of Path2Models BMID000000142348, a genome-scale metabolic model of Bordetella parapertussis (strain Bpp5): 20 reactions and 26 genes.
The model assigns no subsystems; reactions are grouped by the KEGG pathway of their KEGG reaction, so a group may be only a fragment of its pathway. Arrows are two-way because the pipeline did not curate directions.

- CoA + 3-oxohexanoyl-CoA <=> acetyl-CoA(4-) + butanoyl-CoA in the intracellular. butanoyl-CoA:acetyl-CoA C-butanoyltransferase (EC 2.3.1.155, 2.3.1.16, 2.3.1.9), encoded by BN117_0574 or BN117_0623 or BN117_1498 or BN117_1586 or BN117_2550 or BN117_2875 or BN117_3110 or BN117_4350 or BN117_4494.
- H(+) + NADH(2-) + 3-oxohexanoyl-CoA <=> (S)-3-hydroxyhexanoyl-CoA + NAD(+) in the intracellular. (S)-hydroxyhexanoyl-CoA:NAD+ oxidoreductase (EC 1.1.1.211, 1.1.1.35), encoded by BN117_1495 or BN117_4351.
- H2O + trans-hex-2-enoyl-CoA <=> (S)-3-hydroxyhexanoyl-CoA in the intracellular. (S)-Hydroxyhexanoyl-CoA hydro-lyase (EC 4.2.1.-, 4.2.1.17, 4.2.1.74), encoded by BN117_0358 or BN117_0589 or BN117_0720 or BN117_1030 or BN117_4084 or BN117_4189 or BN117_4214.
- H(+) + NADH(2-) + 3-oxooctanoyl-CoA <=> (S)-3-hydroxyoctanoyl-CoA + NAD(+) in the intracellular. (S)-hydroxyoctanoyl-CoA:NAD+ oxidoreductase (EC 1.1.1.211, 1.1.1.35), encoded by BN117_1495 or BN117_4351.
- H2O + trans-oct-2-enoyl-CoA <=> (S)-3-hydroxyoctanoyl-CoA in the intracellular. (S)-Hydroxyoctanoyl-CoA hydro-lyase (EC 4.2.1.17, 4.2.1.74), encoded by BN117_0358 or BN117_0589 or BN117_0720 or BN117_1030 or BN117_4084 or BN117_4189 or BN117_4214.
- H(+) + NADH(2-) + 3-oxodecanoyl-CoA <=> (S)-3-hydroxydecanoyl-CoA + NAD(+) in the intracellular. (S)-hydroxydecanoyl-CoA:NAD+ oxidoreductase (EC 1.1.1.211, 1.1.1.35), encoded by BN117_1495 or BN117_4351.
- H2O + trans-dec-2-enoyl-CoA <=> (S)-3-hydroxydecanoyl-CoA in the intracellular. (S)-Hydroxydecanoyl-CoA hydro-lyase (EC 4.2.1.17, 4.2.1.74), encoded by BN117_0358 or BN117_0589 or BN117_0720 or BN117_1030 or BN117_4084 or BN117_4189 or BN117_4214.
- H(+) + NADH(2-) + 3-oxolauroyl-CoA <=> (S)-3-hydroxylauroyl-CoA + NAD(+) in the intracellular. (S)-3-hydroxydodecanoyl-CoA:NAD+ oxidoreductase (EC 1.1.1.211, 1.1.1.35), encoded by BN117_1495 or BN117_4351.
- H2O + trans-dodec-2-enoyl-CoA(4-) <=> (S)-3-hydroxylauroyl-CoA in the intracellular. (S)-3-Hydroxydodecanoyl-CoA hydro-lyase (EC 4.2.1.17, 4.2.1.74), encoded by BN117_0358 or BN117_0589 or BN117_0720 or BN117_1030 or BN117_4084 or BN117_4189 or BN117_4214.
- H(+) + NADH(2-) + 3-oxotetradecanoyl-CoA <=> (S)-3-hydroxytetradecanoyl-CoA + NAD(+) in the intracellular. (S)-3-Hydroxytetradecanoyl-CoA:NAD+ oxidoreductase (EC 1.1.1.211, 1.1.1.35), encoded by BN117_1495 or BN117_4351.
- H2O + trans-tetradec-2-enoyl-CoA <=> (S)-3-hydroxytetradecanoyl-CoA in the intracellular. (S)-3-Hydroxytetradecanoyl-CoA hydro-lyase (EC 4.2.1.17, 4.2.1.74), encoded by BN117_0358 or BN117_0589 or BN117_0720 or BN117_1030 or BN117_4084 or BN117_4189 or BN117_4214.
- H(+) + NADH(2-) + 3-oxopalmitoyl-CoA(4-) <=> NAD(+) + (S)-3-hydroxypalmitoyl-CoA in the intracellular. (S)-3-Hydroxyhexadecanoyl-CoA:NAD+ oxidoreductase (EC 1.1.1.211, 1.1.1.35), encoded by BN117_1495 or BN117_4351.
- H2O + (E)-hexadec-2-enoyl-CoA <=> (S)-3-hydroxypalmitoyl-CoA in the intracellular. (S)-3-Hydroxyhexadecanoyl-CoA hydro-lyase (EC 4.2.1.17, 4.2.1.74), encoded by BN117_0358 or BN117_0589 or BN117_0720 or BN117_1030 or BN117_4084 or BN117_4189 or BN117_4214.
- H(+) + (E)-hexadec-2-enoyl-CoA + NADPH <=> NADP(+) + palmitoyl-CoA in the intracellular. hexadecanoyl-CoA:NADP+ trans-2-oxidoreductase (EC 1.3.1.38, 1.3.1.8), encoded by BN117_1016 or BN117_1499.
- H(+) + NADPH + trans-tetradec-2-enoyl-CoA <=> myristoyl-CoA(4-) + NADP(+) in the intracellular. trans-Tetradec-2-enoyl-CoA reductase (EC 1.3.1.38, 1.3.1.8), encoded by BN117_1016 or BN117_1499.
- H(+) + NADPH + trans-dodec-2-enoyl-CoA(4-) <=> lauroyl-CoA(4-) + NADP(+) in the intracellular. trans-Dodec-2-enoyl-CoA reductase (EC 1.3.1.38, 1.3.1.8), encoded by BN117_1016 or BN117_1499.
- H(+) + trans-dec-2-enoyl-CoA + NADPH <=> decanoyl-CoA + NADP(+) in the intracellular. trans-Dec-2-enoyl-CoA reductase (EC 1.3.1.38, 1.3.1.8), encoded by BN117_1016 or BN117_1499.
- H(+) + NADPH + trans-oct-2-enoyl-CoA <=> octanoyl-CoA(4-) + NADP(+) in the intracellular. trans-Oct-2-enoyl-CoA reductase (EC 1.3.1.38, 1.3.1.8), encoded by BN117_1016 or BN117_1499.
- H(+) + NADPH + trans-hex-2-enoyl-CoA <=> NADP(+) + hexanoyl-CoA in the intracellular. trans-Hex-2-enoyl-CoA reductase (EC 1.3.1.38, 1.3.1.8), encoded by BN117_1016 or BN117_1499.
- H2O + palmitoyl-CoA <=> H(+) + palmitate + CoA in the intracellular. Palmitoyl-CoA hydrolase (EC 3.1.2.2, 3.1.2.22), encoded by BN117_0951 or BN117_2741 or BN117_0228 or BN117_0955 or BN117_1492 or BN117_2168.

Genes: BN117_0574, BN117_0623, BN117_1498, BN117_1586, BN117_2550, BN117_2875, BN117_3110, BN117_4350, BN117_4494, BN117_1495, BN117_4351, BN117_0358, BN117_0589, BN117_0720, BN117_1030, BN117_4084, BN117_4189, BN117_4214, BN117_0951, BN117_2741, BN117_0228, BN117_0955, BN117_1492, BN117_2168, BN117_1016, BN117_1499

Subsystem: Fatty acid elongation